NAD metabolism in Helicobacter pylori N6
Subsystem of AGORA2 Helicobacter pylori N6, a genome-scale metabolic model of Helicobacter pylori N6, version 2.01. It holds 13 reactions and 9 genes.
Reactions are grouped by the subsystem they have in other AGORA2 strains.

1. L-aspartate oxidase (ASPO5), EC 1.4.3.16
   L-aspartate + Fumarate -> H+ + Iminoaspartate + Succinate  (cytoplasm)

2. quinolinate synthase (QULNS), EC 4.1.99.-
   Dihydroxyacetone phosphate + Iminoaspartate -> 2 H2O + phosphate + quinolinate(2-)  (cytoplasm)
   Genes: 102616.3.1389.peg
   MetaNetX MNXR84092

3. Nicotinate-Nucleotide Diphosphorylase (Carboxylating) (NNDPR), EC 2.4.2.19
   2 H+ + 5-Phospho-alpha-D-ribose 1-diphosphate + quinolinate(2-) -> CO2 + Nicotinate D-ribonucleotide + Diphosphate  (cytoplasm)
   Genes: 102616.3.1388.peg
   Rhea 12736; KEGG R03348; MetaNetX MNXR101980

4. Nicotinate-Nucleotide Adenylyltransferase (NNATr), EC 2.7.7.1, 2.7.7.18
   ATP + H+ + Nicotinate D-ribonucleotide -> Deamino-NAD+ + Diphosphate  (cytoplasm)
   Genes: 102616.3.1551_4.peg
   Rhea 22863; KEGG R03005; MetaNetX MNXR101978

5. NAD synthase (nh3) (NADS1), EC 6.3.1.5, 6.3.5.1
   ATP + Deamino-NAD+ + Ammonium -> AMP + H+ + NAD+ + Diphosphate  (cytoplasm)
   Genes: 102616.3.1722.peg
   Rhea 21191; KEGG R00189; MetaNetX MNXR101897

6. Nicotinate-nucleotide dimethylbenzimidazole phosphoribosyltransferase (NNDMBRT), EC 2.4.2.21
   5,6-Dimethylbenzimidazole + Nicotinate D-ribonucleotide -> N1-(5-Phospho-alpha-D-ribosyl)-5,6-dimethylbenzimidazole + H+ + Nicotinate  (cytoplasm)
   MetaNetX MNXR3837

7. NAPRTase (NAPRT), EC 2.4.2.11
   H+ + Nicotinate + 5-Phospho-alpha-D-ribose 1-diphosphate -> Nicotinate D-ribonucleotide + Diphosphate  (cytoplasm)
   MetaNetX MNXR101910

8. nucleotide phosphatase (NP1_r), EC 2.4.2.1
   H+ + Nicotinate + alpha-D-Ribose 1-phosphate <-> Nicotinate D-ribonucleoside + phosphate  (cytoplasm)
   Genes: HPN6_RS08610 or WP_000187681.1
   MetaNetX MNXR3856

9. NAD Kinase (NADK), EC 2.7.1.23
   ATP + NAD+ -> ADP + H+ + NADP+  (cytoplasm)
   Genes: HPN6_RS05265
   Rhea 18632; KEGG R00104; MetaNetX MNXR101882

10. NAD kinase (dTTP) (NADK2), EC 2.7.1.23
   dTTP + NAD+ -> dTDP + H+ + NADP+  (cytoplasm)
   Genes: HPN6_RS05265
   MetaNetX MNXR94325

11. nicotinamide-nucleotide adenylyltransferase (NMNAT), EC 2.7.7.1, 2.7.7.18
   ATP + H+ + NMN -> NAD+ + Diphosphate  (cytoplasm)
   Genes: HPN6_RS07630
   Rhea 21363; KEGG R00137; MetaNetX MNXR95841

12. NMN phosphatase (NMNPH), EC 3.1.3.2
   ADP + H+ + NMN -> ATP + N-Ribosylnicotinamide  (cytoplasm)
   Genes: HPN6_RS00125
   MetaNetX MNXR4644

13. Purine-Nucleoside Phosphorylase (PNP), EC 2.4.2.-, 2.4.2.1
   phosphate + N-Ribosylnicotinamide <-> H+ + Nicotinamide + alpha-D-Ribose 1-phosphate  (cytoplasm)
   Genes: HPN6_RS08610 or WP_000187681.1
   KEGG R02294; MetaNetX MNXR103048